A KEGG organism pathway
Organism: Halotia branconii (Prokaryotes > Bacteria > Cyanobacteriota > Halotia)
The steps and any description are KEGG's general ones. This genome's genes are matched to them by orthology.

## Reaction sequence 1
(1) alpha-D-Glucose => alpha-D-Glucose 6-phosphate. ATP + alpha-D-Glucose <=> ADP + alpha-D-Glucose 6-phosphate (R01786, EC 2.7.1.2). Catalysed by glucokinase: QI031_19400; glucokinase: QI031_05960. Alternatively: Polyphosphate + alpha-D-Glucose <=> Polyphosphate + alpha-D-Glucose 6-phosphate (R02189, EC 2.7.1.63). Catalysed by polyphosphate glucokinase: QI031_19675.
(2) alpha-D-Glucose 6-phosphate <=> D-Fructose 6-phosphate (R13199, EC 5.3.1.9). Catalysed by glucose-6-phosphate isomerase: QI031_03485.
(3) D-Fructose 6-phosphate => D-Fructose 1,6-bisphosphate. ATP + D-Fructose 6-phosphate <=> ADP + D-Fructose 1,6-bisphosphate (R00756, EC 2.7.1.11). Catalysed by ATP-dependent phosphofructokinase / diphosphate-dependent phosphofructokinase: QI031_19070.
(4) D-Fructose 1,6-bisphosphate <=> Glycerone phosphate + D-Glyceraldehyde 3-phosphate (R01068, EC 4.1.2.13). Catalysed by fructose-bisphosphate aldolase, class II: fba (QI031_24320); fructose-bisphosphate aldolase, class I: QI031_18380.
(5) Glycerone phosphate <=> D-Glyceraldehyde 3-phosphate. D-Glyceraldehyde 3-phosphate <=> Glycerone phosphate (R01015, EC 5.3.1.1). Catalysed by triosephosphate isomerase (TIM): tpiA (QI031_22565).
(6) D-Glyceraldehyde 3-phosphate <=> 3-Phospho-D-glyceroyl phosphate. D-Glyceraldehyde 3-phosphate + Orthophosphate + NAD+ <=> 3-Phospho-D-glyceroyl phosphate + NADH + H+ (R01061, EC 1.2.1.12, 1.2.1.59). Catalysed by glyceraldehyde 3-phosphate dehydrogenase (phosphorylating): gap (QI031_15975), gap (QI031_24325); glyceraldehyde-3-phosphate dehydrogenase (NAD(P)+) (phosphorylating): QI031_13195. Alternatively: D-Glyceraldehyde 3-phosphate + Orthophosphate + NADP+ <=> 3-Phospho-D-glyceroyl phosphate + NADPH + H+ (R01063, EC 1.2.1.59). Catalysed by glyceraldehyde-3-phosphate dehydrogenase (NAD(P)+) (phosphorylating): QI031_13195.
(7) 3-Phospho-D-glyceroyl phosphate <=> 3-Phospho-D-glycerate. ATP + 3-Phospho-D-glycerate <=> ADP + 3-Phospho-D-glyceroyl phosphate (R01512, EC 2.7.2.3). Catalysed by phosphoglycerate kinase: QI031_08430.
(8) 3-Phospho-D-glycerate <=> 2-Phospho-D-glycerate. 2-Phospho-D-glycerate <=> 3-Phospho-D-glycerate (R01518, EC 5.4.2.11, 5.4.2.12). Catalysed by 2,3-bisphosphoglycerate-dependent phosphoglycerate mutase: QI031_16615; 2,3-bisphosphoglycerate-independent phosphoglycerate mutase: gpmI (QI031_24740).
(9) 2-Phospho-D-glycerate <=> Phosphoenolpyruvate. 2-Phospho-D-glycerate <=> Phosphoenolpyruvate + H2O (R00658, EC 4.2.1.11). Catalysed by enolase 1/2/3: eno (QI031_09835).
(10) Phosphoenolpyruvate => Pyruvate. ATP + Pyruvate <=> ADP + Phosphoenolpyruvate (R00200, EC 2.7.1.40). Catalysed by pyruvate kinase: pyk (QI031_24330), pyk (QI031_25590).

## Reaction sequence 2
(1) beta-D-Glucose 6-phosphate => D-Glucono-1,5-lactone 6-phosphate. beta-D-Glucose 6-phosphate + NADP+ <=> D-Glucono-1,5-lactone 6-phosphate + NADPH + H+ (R02736, EC 1.1.1.363, 1.1.1.49). Catalysed by glucose-6-phosphate 1-dehydrogenase: zwf (QI031_05940). Alternatively: beta-D-Glucose 6-phosphate + NAD+ <=> D-Glucono-1,5-lactone 6-phosphate + NADH + H+ (R10907, EC 1.1.1.363). Catalysed by glucose-6-phosphate 1-dehydrogenase: zwf.
(2) D-Glucono-1,5-lactone 6-phosphate => 6-Phospho-D-gluconate. D-Glucono-1,5-lactone 6-phosphate + H2O <=> 6-Phospho-D-gluconate (R02035, EC 3.1.1.31). Catalysed by 6-phosphogluconolactonase: pgl (QI031_09470).
(3) 6-Phospho-D-gluconate => D-Ribulose 5-phosphate. 6-Phospho-D-gluconate + NADP+ <=> D-Ribulose 5-phosphate + CO2 + NADPH + H+ (R01528, EC 1.1.1.44). Catalysed by 6-phosphogluconate dehydrogenase: gndA (QI031_05340). Alternatively: 6-Phospho-D-gluconate + NAD+ <=> D-Ribulose 5-phosphate + CO2 + NADH + H+ (R10221, EC 1.1.1.343). Catalysed by 6-phosphogluconate dehydrogenase: gndA.
(4) D-Ribulose 5-phosphate <=> D-Xylulose 5-phosphate (R01529, EC 5.1.3.1). Catalysed by ribulose-phosphate 3-epimerase: rpe (QI031_11515).
(5) From the product of step 3: D-Ribulose 5-phosphate <=> D-Ribose 5-phosphate. D-Ribose 5-phosphate <=> D-Ribulose 5-phosphate (R01056, EC 5.3.1.6). Catalysed by ribose 5-phosphate isomerase A: rpiA (QI031_04440).
(6) D-Ribose 5-phosphate + D-Xylulose 5-phosphate <=> Sedoheptulose 7-phosphate + D-Glyceraldehyde 3-phosphate. Sedoheptulose 7-phosphate + D-Glyceraldehyde 3-phosphate <=> D-Ribose 5-phosphate + D-Xylulose 5-phosphate (R01641, EC 2.2.1.1). Catalysed by transketolase: QI031_15970, tkt (QI031_23095).
(7) Sedoheptulose 7-phosphate + D-Glyceraldehyde 3-phosphate <=> D-Erythrose 4-phosphate + D-Fructose 6-phosphate (R08575, EC 2.2.1.2). Catalysed by transaldolase: QI031_05160, tal (QI031_05945), QI031_24335.
(8) D-Erythrose 4-phosphate + D-Xylulose 5-phosphate <=> D-Fructose 6-phosphate + D-Glyceraldehyde 3-phosphate. D-Fructose 6-phosphate + D-Glyceraldehyde 3-phosphate <=> D-Erythrose 4-phosphate + D-Xylulose 5-phosphate (R01067, EC 2.2.1.1). Catalysed by transketolase: QI031_15970, tkt.
(9) D-Fructose 6-phosphate <=> alpha-D-Glucose 6-phosphate. Reaction R13199 (QI031_03485), as in step 2 of reaction sequence 1.
(10) alpha-D-Glucose 6-phosphate <=> beta-D-Glucose 6-phosphate (R02739, EC 5.3.1.9). Catalysed by glucose-6-phosphate isomerase: QI031_03485.

## Reaction sequence 3
(1) Glycine + Lipoylprotein <=> [Protein]-S8-aminomethyldihydrolipoyllysine + CO2 (R03425, EC 1.4.4.2). Catalysed by glycine cleavage system P protein (glycine dehydrogenase): gcvP (QI031_10840).
(2) [Protein]-S8-aminomethyldihydrolipoyllysine + Tetrahydrofolate <=> Dihydrolipoylprotein + 5,10-Methylenetetrahydrofolate + Ammonia (R04125, EC 2.1.2.10). Catalysed by glycine cleavage system T protein (aminomethyltransferase): gcvT (QI031_10830).
(3) Dihydrolipoylprotein => Lipoylprotein. Dihydrolipoylprotein + NAD+ <=> Lipoylprotein + NADH + H+ (R03815, EC 1.8.1.4). Catalysed by dihydrolipoyl dehydrogenase: lpdA (QI031_08025).
(4) From the substrate of step 2: Glycine + Tetrahydrofolate => Ammonia + 5,10-Methylenetetrahydrofolate. Glycine + Tetrahydrofolate + NAD+ <=> 5,10-Methylenetetrahydrofolate + Ammonia + CO2 + NADH + H+ (R01221, EC 1.4.1.27). Catalysed by glycine cleavage system P protein (glycine dehydrogenase): gcvP; dihydrolipoyl dehydrogenase: lpdA; glycine cleavage system T protein (aminomethyltransferase): gcvT; glycine cleavage system H protein: gcvH (QI031_10835).

## Reaction sequence 4
(1) Oxaloacetate + Acetyl-CoA <=> Citrate. Citrate + CoA <=> Acetyl-CoA + H2O + Oxaloacetate (R00351, EC 2.3.3.5). Catalysed by 2-methylcitrate synthase: QI031_12255.
(2) Citrate => Isocitrate. Citrate <=> cis-Aconitate + H2O (R01325, EC 4.2.1.3). Catalysed by aconitate hydratase 2 / 2-methylisocitrate dehydratase: acnB (QI031_20215). Then: Isocitrate <=> cis-Aconitate + H2O (R01900, EC 4.2.1.3). Catalysed by aconitate hydratase 2 / 2-methylisocitrate dehydratase: acnB. Alternatively: Citrate <=> Isocitrate (R01324, EC 4.2.1.3). Catalysed by aconitate hydratase 2 / 2-methylisocitrate dehydratase: acnB.
(3) Isocitrate => 2-Oxoglutarate. Isocitrate + NADP+ <=> Oxalosuccinate + NADPH + H+ (R01899, EC 1.1.1.42). Catalysed by isocitrate dehydrogenase: QI031_27105. Then: Oxalosuccinate <=> 2-Oxoglutarate + CO2 (R00268, EC 1.1.1.42). Catalysed by isocitrate dehydrogenase: QI031_27105. Alternatively: Isocitrate + NADP+ <=> 2-Oxoglutarate + CO2 + NADPH + H+ (R00267, EC 1.1.1.42). Catalysed by isocitrate dehydrogenase: QI031_27105.

## Reaction sequence 5
(1) Pyruvate + Thiamin diphosphate => 2-(alpha-Hydroxyethyl)thiamine diphosphate. Pyruvate + Thiamin diphosphate <=> 2-(alpha-Hydroxyethyl)thiamine diphosphate + CO2 (R00014, EC 1.2.4.1). Catalysed by pyruvate dehydrogenase E1 component subunit alpha: pdhA (QI031_28345); pyruvate dehydrogenase E1 component subunit beta: QI031_10135.
(2) 2-(alpha-Hydroxyethyl)thiamine diphosphate + Enzyme N6-(lipoyl)lysine <=> [Dihydrolipoyllysine-residue acetyltransferase] S-acetyldihydrolipoyllysine + Thiamin diphosphate (R03270, EC 1.2.4.1). Catalysed by pyruvate dehydrogenase E1 component subunit alpha: pdhA; pyruvate dehydrogenase E1 component subunit beta: QI031_10135.
(3) [Dihydrolipoyllysine-residue acetyltransferase] S-acetyldihydrolipoyllysine => Acetyl-CoA + Enzyme N6-(dihydrolipoyl)lysine. Acetyl-CoA + Enzyme N6-(dihydrolipoyl)lysine <=> CoA + [Dihydrolipoyllysine-residue acetyltransferase] S-acetyldihydrolipoyllysine (R02569, EC 2.3.1.12). Catalysed by pyruvate dehydrogenase E2 component (dihydrolipoyllysine-residue acetyltransferase): QI031_13055.
* Alternative to steps 1-3: Pyruvate => Acetyl-CoA. Pyruvate + CoA + NAD+ <=> Acetyl-CoA + CO2 + NADH + H+ (R00209, EC 1.2.1.104). Catalysed by pyruvate dehydrogenase E1 component subunit alpha: pdhA; pyruvate dehydrogenase E1 component subunit beta: QI031_10135; dihydrolipoyl dehydrogenase: lpdA; pyruvate dehydrogenase E2 component (dihydrolipoyllysine-residue acetyltransferase): QI031_13055. Alternatively: 2 Reduced ferredoxin + Acetyl-CoA + CO2 + 2 H+ <=> 2 Oxidized ferredoxin + Pyruvate + CoA (R01196, EC 1.2.7.1). Catalysed by pyruvate-ferredoxin/flavodoxin oxidoreductase: nifJ (QI031_07490). Alternatively: Pyruvate + CoA + Oxidized flavodoxin <=> Acetyl-CoA + CO2 + Reduced flavodoxin (R10866, EC 1.2.8.1). Catalysed by pyruvate-ferredoxin/flavodoxin oxidoreductase: nifJ.
(4) Enzyme N6-(dihydrolipoyl)lysine => Enzyme N6-(lipoyl)lysine. Enzyme N6-(dihydrolipoyl)lysine + NAD+ <=> Enzyme N6-(lipoyl)lysine + NADH + H+ (R07618, EC 1.8.1.4). Catalysed by dihydrolipoyl dehydrogenase: lpdA.

## Reaction sequence 6
(1) Phosphoenolpyruvate + CO2 => Oxaloacetate. Orthophosphate + Oxaloacetate <=> H2O + Phosphoenolpyruvate + CO2 (R00345, EC 4.1.1.31). Catalysed by phosphoenolpyruvate carboxylase: QI031_07390.
(2) Oxaloacetate <=> (S)-Malate. (S)-Malate + NAD+ <=> Oxaloacetate + NADH + H+ (R00342, EC 1.1.1.37). Catalysed by malate dehydrogenase: mdh (QI031_29295).

## Reaction sequence 7
(1) CO2 + D-Ribulose 1,5-bisphosphate => 3-Phospho-D-glycerate. D-Ribulose 1,5-bisphosphate + CO2 + H2O <=> 2 3-Phospho-D-glycerate (R00024, EC 4.1.1.39). Catalysed by ribulose-bisphosphate carboxylase small chain: QI031_23660.
(2) 3-Phospho-D-glycerate <=> 3-Phospho-D-glyceroyl phosphate. Reaction R01512 (QI031_08430), as in step 7 of reaction sequence 1.
(3) 3-Phospho-D-glyceroyl phosphate <=> D-Glyceraldehyde 3-phosphate. Reaction R01061 (gap, QI031_13195), as in step 6 of reaction sequence 1. Alternatively: Reaction R01063 (QI031_13195), as in step 6 of reaction sequence 1.
(4) D-Glyceraldehyde 3-phosphate <=> Glycerone phosphate. Reaction R01015 (tpiA), as in step 5 of reaction sequence 1.
(5) D-Glyceraldehyde 3-phosphate + Glycerone phosphate <=> D-Fructose 1,6-bisphosphate. Reaction R01068 (fba, QI031_18380), as in step 4 of reaction sequence 1.
(6) D-Fructose 1,6-bisphosphate => D-Fructose 6-phosphate. D-Fructose 1,6-bisphosphate + H2O <=> D-Fructose 6-phosphate + Orthophosphate (R00762, EC 3.1.3.11). Catalysed by fructose-1,6-bisphosphatase I: fbp (QI031_05950); fructose-1,6-bisphosphatase II / sedoheptulose-1,7-bisphosphatase: glpX (QI031_07295).
(7) D-Fructose 6-phosphate + D-Glyceraldehyde 3-phosphate <=> D-Erythrose 4-phosphate + D-Xylulose 5-phosphate. Reaction R01067 (QI031_15970, tkt), as in step 8 of reaction sequence 2.
(8) D-Erythrose 4-phosphate + Glycerone phosphate => Sedoheptulose 1,7-bisphosphate. Sedoheptulose 1,7-bisphosphate <=> Glycerone phosphate + D-Erythrose 4-phosphate (R01829, EC 4.1.2.13). Catalysed by fructose-bisphosphate aldolase, class II: fba; fructose-bisphosphate aldolase, class I: QI031_18380.
(9) From the product of step 7: D-Erythrose 4-phosphate + D-Fructose 6-phosphate <=> Sedoheptulose 7-phosphate + D-Glyceraldehyde 3-phosphate. Reaction R08575 (QI031_05160, tal, QI031_24335), as in step 7 of reaction sequence 2.
(10) From the product of step 8: Sedoheptulose 1,7-bisphosphate => Sedoheptulose 7-phosphate. Sedoheptulose 1,7-bisphosphate + H2O <=> Sedoheptulose 7-phosphate + Orthophosphate (R01845, EC 3.1.3.11, 3.1.3.37). Catalysed by fructose-1,6-bisphosphatase II / sedoheptulose-1,7-bisphosphatase: glpX.
(11) Sedoheptulose 7-phosphate + D-Glyceraldehyde 3-phosphate <=> D-Ribose 5-phosphate + D-Xylulose 5-phosphate. Reaction R01641 (QI031_15970, tkt), as in step 6 of reaction sequence 2.
(12) D-Ribose 5-phosphate <=> D-Ribulose 5-phosphate. Reaction R01056 (rpiA), as in step 5 of reaction sequence 2.
(13) From the product of step 11: D-Xylulose 5-phosphate <=> D-Ribulose 5-phosphate. Reaction R01529 (rpe), as in step 4 of reaction sequence 2.
(14) D-Ribulose 5-phosphate => D-Ribulose 1,5-bisphosphate. ATP + D-Ribulose 5-phosphate <=> ADP + D-Ribulose 1,5-bisphosphate (R01523, EC 2.7.1.19). Catalysed by phosphoribulokinase: QI031_11840, QI031_27845.

## Reaction sequence 8 (genes listed for only part of it)
(1) Acetyl-CoA <=> Pyruvate. Reaction R01196 (nifJ), as in the alternative to steps 1-3 of reaction sequence 5. Alternatively: Reaction R10866 (nifJ), as in the alternative to steps 1-3 of reaction sequence 5.
(2) Pyruvate => Phosphoenolpyruvate. ATP + Pyruvate + H2O <=> AMP + Phosphoenolpyruvate + Orthophosphate (R00199, EC 2.7.9.2). Catalysed by pyruvate, water dikinase: ppsA (QI031_00410), QI031_06870, ppsA (QI031_15985), QI031_27535.
(3) Phosphoenolpyruvate => Oxaloacetate. Reaction R00345 (QI031_07390), as in step 1 of reaction sequence 6.
(4) Oxaloacetate <=> (S)-Malate. Reaction R00342 (mdh), as in step 2 of reaction sequence 6.
(5) (S)-Malate <=> Fumarate. Reaction R01082. No gene is listed for this step.
(6) Fumarate <=> Succinate. Quinone + Succinate <=> Hydroquinone + Fumarate (R02164, EC 1.3.5.1). Catalysed by succinate dehydrogenase flavoprotein subunit: QI031_13965; succinate dehydrogenase iron-sulfur subunit: QI031_06275.
(7) Succinate <=> Succinyl-CoA. ATP + Succinate + CoA <=> ADP + Orthophosphate + Succinyl-CoA (R00405, EC 6.2.1.5). Catalysed by succinyl-CoA synthetase alpha subunit: QI031_23465; succinyl-CoA synthetase beta subunit: QI031_23460.
(8) Succinyl-CoA <=> 2-Oxoglutarate. Reaction R01197. No gene is listed for this step.
(9) 2-Oxoglutarate <=> Isocitrate. Reaction R00267 (QI031_27105), as in step 3 of reaction sequence 4.
(10) Isocitrate => cis-Aconitate. Reaction R01900 (acnB), as in step 2 of reaction sequence 4.
(11) cis-Aconitate => Citrate. Reaction R01325 (acnB), as in step 2 of reaction sequence 4.
(12) Citrate => (3S)-Citryl-CoA. Reaction R01322. No gene is listed for this step.
(13) (3S)-Citryl-CoA => Oxaloacetate + Acetyl-CoA. Reaction R00354. No gene is listed for this step.

## Reaction sequence 9 (genes listed for only part of it)
(1) D-Ribulose 1,5-bisphosphate => 2-Phosphoglycolate + 3-Phospho-D-glycerate. D-Ribulose 1,5-bisphosphate + Oxygen <=> 3-Phospho-D-glycerate + 2-Phosphoglycolate (R03140, EC 4.1.1.39). Catalysed by ribulose-bisphosphate carboxylase small chain: QI031_23660.
(2) 2-Phosphoglycolate => Glycolate. Reaction R01334. No gene is listed for this step.
(3) Glycolate + Oxygen => Glyoxylate + Hydrogen peroxide. Reaction R00475. No gene is listed for this step.
(4) Hydrogen peroxide => Oxygen. Reaction R00009. No gene is listed for this step.
(5) From the product of step 3: Glyoxylate + L-Glutamate => 2-Oxoglutarate + Glycine. Glycine + 2-Oxoglutarate <=> Glyoxylate + L-Glutamate (R00372, EC 2.6.1.44). Catalysed by alanine-glyoxylate transaminase / serine-glyoxylate transaminase / serine-pyruvate transaminase: QI031_15065.
* Alternative to step 5: Glyoxylate => Glycine. L-Alanine + Glyoxylate <=> Pyruvate + Glycine (R00369, EC 2.6.1.44). Catalysed by alanine-glyoxylate transaminase / serine-glyoxylate transaminase / serine-pyruvate transaminase: QI031_15065.
(6) Glycine => L-Serine. 5,10-Methylenetetrahydrofolate + Glycine + H2O <=> Tetrahydrofolate + L-Serine (R00945, EC 2.1.2.1). Catalysed by glycine hydroxymethyltransferase: glyA (QI031_26960).
(7) L-Serine + Glyoxylate <=> Hydroxypyruvate + Glycine (R00588, EC 2.6.1.45). Catalysed by alanine-glyoxylate transaminase / serine-glyoxylate transaminase / serine-pyruvate transaminase: QI031_15065.
(8) Hydroxypyruvate => D-Glycerate. Reaction R01388 or R01392. No gene is listed for this step.
(9) D-Glycerate => 3-Phospho-D-glycerate. ATP + D-Glycerate <=> ADP + 3-Phospho-D-glycerate (R01514, EC 2.7.1.31). Catalysed by D-glycerate 3-kinase: QI031_06055.
(10) From the product of step 7: Glycine => Ammonia. Reaction R01221 (gcvP, lpdA, gcvT, gcvH), as in step 4 of reaction sequence 3.

## Further reactions
* Acetyl-CoA => Malonyl-CoA. ATP + Acetyl-CoA + HCO3- <=> ADP + Orthophosphate + Malonyl-CoA (R00742, EC 6.4.1.2). Catalysed by acetyl-CoA carboxylase, biotin carboxylase subunit: accC (QI031_06235), accC (QI031_14805); acetyl-CoA carboxylase carboxyl transferase subunit alpha: QI031_08535; acetyl-CoA carboxylase carboxyl transferase subunit beta: accD (QI031_16555); acetyl-CoA carboxylase biotin carboxyl carrier protein: accB (QI031_13220), accB (QI031_14810).
* (S)-Malate <=> Pyruvate. (S)-Malate + NAD+ <=> Pyruvate + CO2 + NADH + H+ (R00214, EC 1.1.1.38). Catalysed by malate dehydrogenase (oxaloacetate-decarboxylating): QI031_05365.
* Acetate <=> Acetyl phosphate. ATP + Acetate <=> ADP + Acetyl phosphate (R00315, EC 2.7.2.1). Catalysed by acetate kinase: QI031_24350.
* Acetate => Acetyl-CoA. ATP + Acetate + CoA <=> AMP + Diphosphate + Acetyl-CoA (R00235, EC 6.2.1.1). Catalysed by acetyl-CoA synthetase: acs (QI031_23645).
* 10-Formyltetrahydrofolate => 5,10-Methenyltetrahydrofolate. 5,10-Methenyltetrahydrofolate + H2O <=> 10-Formyltetrahydrofolate + H+ (R01655, EC 3.5.4.9). Catalysed by methylenetetrahydrofolate dehydrogenase (NADP+) / methenyltetrahydrofolate cyclohydrolase: folD (QI031_03405).
* 5,10-Methenyltetrahydrofolate => 5,10-Methylenetetrahydrofolate. 5,10-Methylenetetrahydrofolate + NADP+ <=> 5,10-Methenyltetrahydrofolate + NADPH (R01220, EC 1.5.1.5). Catalysed by methylenetetrahydrofolate dehydrogenase (NADP+) / methenyltetrahydrofolate cyclohydrolase: folD.
* 5,10-Methylenetetrahydrofolate => 5-Methyltetrahydrofolate. 5-Methyltetrahydrofolate + NAD+ <=> 5,10-Methylenetetrahydrofolate + NADH + H+ (R07168, EC 1.5.1.54). Catalysed by methylenetetrahydrofolate reductase (NADH): QI031_16510.
* 3-Oxopropanoate => Acetyl-CoA. 3-Oxopropanoate + CoA + NAD+ <=> Acetyl-CoA + CO2 + NADH + H+ (R00705, EC 1.2.1.18, 1.2.1.27). Catalysed by malonate-semialdehyde dehydrogenase (acetylating) / methylmalonate-semialdehyde dehydrogenase: QI031_14770.
* 3-Oxopropanoate => Acetyl-CoA. 3-Oxopropanoate + CoA + NADP+ <=> Acetyl-CoA + CO2 + NADPH + H+ (R00706, EC 1.2.1.18). Catalysed by malonate-semialdehyde dehydrogenase (acetylating) / methylmalonate-semialdehyde dehydrogenase: QI031_14770.
* 2-Dehydro-3-deoxy-6-phospho-D-gluconate <=> D-Glyceraldehyde 3-phosphate + Pyruvate (R05605, EC 4.1.2.14). Catalysed by 2-dehydro-3-deoxyphosphogluconate aldolase / (4S)-4-hydroxy-2-oxoglutarate aldolase: QI031_11480.
* 3-Phospho-D-glycerate => 3-Phosphonooxypyruvate. 3-Phospho-D-glycerate + NAD+ <=> 3-Phosphonooxypyruvate + NADH + H+ (R01513, EC 1.1.1.95). Catalysed by D-3-phosphoglycerate dehydrogenase / 2-oxoglutarate reductase: serA (QI031_15400).
* L-Serine => O-Acetyl-L-serine. L-Serine + Acetyl-CoA <=> O-Acetyl-L-serine + CoA (R00586, EC 2.3.1.30). Catalysed by serine O-acetyltransferase: cysE (QI031_03295), cysE (QI031_05710), QI031_10065, cysE (QI031_18075).
* D-Ribose 5-phosphate <=> 5-Phospho-alpha-D-ribose 1-diphosphate. ATP + D-Ribose 5-phosphate <=> AMP + 5-Phospho-alpha-D-ribose 1-diphosphate (R01049, EC 2.7.6.1). Catalysed by ribose-phosphate pyrophosphokinase: QI031_07105.
* 2-Oxoglutarate <=> L-Glutamate. L-Glutamate + NADP+ + H2O <=> 2-Oxoglutarate + Ammonia + NADPH + H+ (R00248, EC 1.4.1.3). Catalysed by glutamate dehydrogenase (NAD(P)+): QI031_29080.
* (Z)-But-2-ene-1,2,3-tricarboxylate <=> (2S,3R)-3-Hydroxybutane-1,2,3-tricarboxylate. (2S,3R)-3-Hydroxybutane-1,2,3-tricarboxylate <=> (Z)-But-2-ene-1,2,3-tricarboxylate + H2O (R04425, EC 4.2.1.99). Catalysed by aconitate hydratase 2 / 2-methylisocitrate dehydratase: acnB.
* 2-Oxoglutarate => Succinyl-CoA. 2-Oxoglutarate + CoA + NAD+ <=> Succinyl-CoA + CO2 + NADH + H+ (R08549, EC 1.2.1.105). Catalysed by dihydrolipoyl dehydrogenase: lpdA.
* alpha-D-Glucose 6-phosphate <=> beta-D-Fructose 6-phosphate (R02740, EC 5.3.1.9). Catalysed by glucose-6-phosphate isomerase: QI031_03485.
* L-Serine => Ammonia + Pyruvate. L-Serine <=> Pyruvate + Ammonia (R00220, EC 4.3.1.19). Catalysed by threonine dehydratase: ilvA (QI031_05360).
* D-Gluconic acid => 6-Phospho-D-gluconate. ATP + D-Gluconic acid <=> ADP + 6-Phospho-D-gluconate (R01737, EC 2.7.1.12). Catalysed by gluconokinase: QI031_28880.
* Formaldehyde => Formate. S-Formylglutathione + H2O <=> Formate + Glutathione (R00527, EC 3.1.2.12). Catalysed by S-formylglutathione hydrolase: fghA (QI031_09435).
* Formaldehyde => Formate. S-(Hydroxymethyl)glutathione + NAD+ <=> S-Formylglutathione + NADH + H+ (R06983, EC 1.1.1.284). Catalysed by S-(hydroxymethyl)glutathione dehydrogenase / alcohol dehydrogenase: QI031_15185.
* Links beta-D-Glucose and D-Glucono-1,5-lactone. beta-D-Glucose + NAD+ <=> D-Glucono-1,5-lactone + NADH + H+ (R01520, EC 1.1.1.47). Catalysed by glucose 1-dehydrogenase: QI031_07990, QI031_11285.
* D-Glucono-1,5-lactone => D-Gluconic acid. D-Glucono-1,5-lactone + H2O <=> D-Gluconic acid (R01519, EC 3.1.1.17). Catalysed by gluconolactonase: QI031_27960.
* Links beta-D-Glucose and D-Glucono-1,5-lactone. beta-D-Glucose + NADP+ <=> D-Glucono-1,5-lactone + NADPH + H+ (R01521, EC 1.1.1.47). Catalysed by glucose 1-dehydrogenase: QI031_07990, QI031_11285.

This pathway is Carbon metabolism - Halotia branconii.
KEGG pathway hbq01200
Class: Pathway map

## Modules complete in this genome
* Cysteine biosynthesis, serine => cysteine (M00021)
* Citrate cycle, first carbon oxidation, oxaloacetate => 2-oxoglutarate (M00010)
* Glycolysis, core module involving three-carbon compounds (M00002)
* Pentose phosphate pathway (Pentose phosphate cycle) (M00004)
* PRPP biosynthesis, ribose-5P => PRPP (M00005)
* Pentose phosphate pathway, oxidative phase, glucose-6P => ribulose-5P (M00006)
* Glycolysis (Embden-Meyerhof pathway), glucose => pyruvate (M00001)
* Pentose phosphate pathway, non-oxidative phase, fructose-6P => ribose-5P (M00007)
* Glycine cleavage system (M00621)
* CAM (Crassulacean acid metabolism), dark (M00168)
* Pyruvate oxidation, pyruvate => acetyl-CoA (M00307)
